Benzoate degradation in Porphyromonas gingivalis (strain TDC60)
Subsystem of Path2Models BMID000000140680, a genome-scale metabolic model of Porphyromonas gingivalis (strain TDC60). It holds 5 reactions and 6 genes.
The model assigns no subsystems; reactions are grouped by the KEGG pathway of their KEGG reaction, so a group may be only a fragment of its pathway. Arrows are two-way because the pipeline did not curate directions.

1. (S)-3-Hydroxybutanoyl-CoA:NADP+ oxidoreductase (MNXR5688_i), EC 1.1.1.157, 1.1.1.35
   H(+) + acetoacetyl-CoA(4-) + NADPH <=> (S)-3-hydroxybutanoyl-CoA(4-) + NADP(+)  (intracellular)
   Genes: PGTDC60_1128
   KEGG R01976

2. (S)-3-Hydroxybutanoyl-CoA hydro-lyase (MNXR1863_i), EC 4.2.1.-, 4.2.1.116, 4.2.1.17, 4.2.1.55
   H2O + crotonoyl-CoA(4-) <=> (S)-3-hydroxybutanoyl-CoA(4-)  (intracellular)
   Genes: PGTDC60_1129 or MetaCyc_GJTB_1155_MONOMER
   KEGG R03026

3. acetaldehyde:NAD+ oxidoreductase (CoA-acetylating) (MNXR353_i), EC 1.2.1.10
   H(+) + NADH(2-) + acetyl-CoA(4-) <=> CoA + acetaldehyde + NAD(+)  (intracellular)
   Genes: PGTDC60_1813 or MetaCyc_GJTB_1861_MONOMER
   KEGG R00228

4. 2-Hydroxymuconate semialdehyde:NAD+ 6-oxidoreductase (MNXR55632_i), EC 1.2.1.-, 1.2.1.32, 1.2.1.85
   2-Hydroxymuconate semialdehyde + H2O + NAD(+) <=> H(+) + NADH(2-) + (3E)-2-oxohex-3-enedioate  (intracellular)
   Genes: MetaCyc_GJTB_2263_MONOMER
   KEGG R02762

5. 4-Oxalocrotonate carboxy-lyase (MNXR59375_i), EC 4.1.1.77
   H(+) + (3E)-2-oxohex-3-enedioate <=> CO(2) + 2-Hydroxy-2,4-pentadienoate  (intracellular)
   KEGG R02602

Genes: PGTDC60_1128, PGTDC60_1813, MetaCyc_GJTB_1861_MONOMER, PGTDC60_1129, MetaCyc_GJTB_1155_MONOMER, MetaCyc_GJTB_2263_MONOMER